AGORA 1.03 Enterococcus phoeniculicola ATCC BAA-412: Glutathione metabolism
Organism: Enterococcus phoeniculicola ATCC BAA-412
4 reactions and 7 genes.

1. Alanyl Aminopeptidase (Cys-Gly), EC 3.4.11.1, 3.4.11.2, 3.4.11.23
   L-cysteinylglycine + H2O => L-cysteine + Glycine  (cytosol)
   Genes: g.30366.CDS.3297 or (g.30366.CDS.2200 or g.30366.CDS.3165 or g.30366.CDS.40) or g.30366.CDS.130 or g.30366.CDS.130

2. Gamma-Glutamylcysteine Synthetase, EC 6.3.2.2
   ATP + L-cysteine + L-glutamate(1-) => ADP + gamma-L-Glutamyl-L-cysteine + H+ + phosphate  (cytosol)
   Genes: g.30366.CDS.2829

3. Glutathione Synthetase, EC 6.3.2.3
   ATP + gamma-L-Glutamyl-L-cysteine + Glycine => ADP + Reduced glutathione + H+ + phosphate  (cytosol)
   Genes: g.30366.CDS.2829

4. glutathione disulfide reductase
   2 Reduced glutathione + NADP+ <=> Oxidized glutathione + H+ + NADPH  (cytosol)
   Genes: g.30366.CDS.2049

Genes: g.30366.CDS.3297, g.30366.CDS.2200, g.30366.CDS.3165, g.30366.CDS.40, g.30366.CDS.130, g.30366.CDS.2829, g.30366.CDS.2049